One subsystem of Path2Models BMID000000141270, a genome-scale metabolic model of Caulobacter crescentus (strain NA1000 / CB15N): 3 reactions and 2 genes.
The model assigns no subsystems; reactions are grouped by the KEGG pathway of their KEGG reaction, so a group may be only a fragment of its pathway. Arrows are two-way because the pipeline did not curate directions.

1. UDP-glucose:N-acylsphingosine D-glucosyltransferase, EC 2.4.1.80
   H(+) + UDP + beta-D-glucosyl-(1<->1)-ceramide ⇌ N-acylsphingosine + UDP-D-glucose(2-)  (intracellular)
   Genes: CCNA_01833

2. D-Glucosyl-N-acylsphingosine glucohydrolase, EC 3.2.1.45, 3.2.1.62
   H2O + beta-D-glucosyl-(1<->1)-ceramide ⇌ N-acylsphingosine + D-glucopyranose  (intracellular)
   Genes: CCNA_01833

3. Palmitoyl-CoA:L-serine C-palmitoyltransferase (decarboxylating), EC 2.3.1.50
   H(+) + L-serine + palmitoyl-CoA ⇌ CoA + CO(2) + 3-dehydro-D-sphinganine  (intracellular)
   Genes: MetaCyc_CCNA_01220_MONOMER

Genes: CCNA_01833, MetaCyc_CCNA_01220_MONOMER

Subsystem: Sphingolipid metabolism